Exchange and demand reactions in an organism or community that the file does not name
Subsystem of NP_bin_55_pep (JianfengLiu1/Biohydrogen_GEMs_iMeta), a genome-scale metabolic model of an organism or community that the file does not name. It holds 2 reactions.

Boundary reactions, extracellular space, both ways: D-Galacturonate; Propanoyl phosphate.